One subsystem of SRR9206312.asm1 (Gibbons-Lab/2021_microbiome_course_data), a genome-scale metabolic model of an organism or community that the file does not name: 4 reactions and 3 genes.
The model file names no subsystems; reactions are grouped by the subsystem or pathway that their identifiers have in BiGG, VMH, KEGG or MetaCyc, so a group may be only a fragment of its pathway.

1. Cytochrome-c oxidase (2 protons translocated) periplasm, EC 1.9.3.1
   2 Ferrocytochrome C [cytosol] + 4 H+ [cytosol] + 0.5 O2 [cytosol] => 2 Ferricytochrome c [cytosol] + H2O [cytosol] + 2 H+ [periplasm]

2. Cytochrome b Cytochrome c electron transfer
   Ferricytochrome c + Ferrocytochrome c C42H53FeN8O6S2 <=> Ferricytochrome b + Ferrocytochrome C  (cytosol)
   Genes: k141_60_35

3. Cytochrome b Menaquinone oxidoreductase
   2 Ferricytochrome b [cytosol] + Menaquinol 8 [cytosol] => 2 Ferrocytochrome c C42H53FeN8O6S2 [cytosol] + 2 H+ [periplasm] + Menaquinone 8 [cytosol]

4. Menaquinone:FAD oxidoreductase
   FADH2 + Menaquinone 8 => FAD + Menaquinol 8  (cytosol)
   Genes: k141_27_58 or (k141_27_58 and k141_27_59)

Genes: k141_60_35, k141_27_58, k141_27_59

Subsystem: Energy Metabolism